Path2Models BMID000000140401: Synthesis and degradation of ketone bodies
Organism: Geobacter sp. (strain M18)
1 reaction and 3 genes.
The model assigns no subsystems; reactions are grouped by the KEGG pathway of their KEGG reaction, so a group may be only a fragment of its pathway. Arrows are two-way because the pipeline did not curate directions.

1. Acetyl-CoA:acetyl-CoA C-acetyltransferase, EC 2.3.1.16, 2.3.1.9
   CoA + acetoacetyl-CoA(4-) <-> 2 acetyl-CoA(4-)  (intracellular)
   Genes: GM18_1285 or GM18_2086 or GM18_2694

Genes: GM18_1285, GM18_2086, GM18_2694